GCF_001423985 (apachecolab/GEM-Generation-Pipeline): Fatty Acid Metabolism
Organism: an organism or community that the file does not name
8 reactions and 1 gene.
The model file names no subsystems; reactions are grouped by the subsystem or pathway that their identifiers have in BiGG, VMH, KEGG or MetaCyc, so a group may be only a fragment of its pathway.

1. Fatty acid oxidation (n-C16:0)
   ATP + 8 Coenzyme A + 7 Flavin adenine dinucleotide oxidized + 7 H2O + Hexadecanoate (n-C16:0) + 7 Nicotinamide adenine dinucleotide => 8 Acetyl-CoA + AMP + 7 Flavin adenine dinucleotide reduced + 7 H+ + 7 Nicotinamide adenine dinucleotide - reduced + Diphosphate  (cytosol)

2. Fatty acid synthase  n C80   lumped reaction, EC 2.3.1.85
   Acetyl-CoA + 8 H+ + 3 Malonyl CoA + 6 Nicotinamide adenine dinucleotide phosphate - reduced => 3 CO2 + 4 Coenzyme A + 2 H2O + 6 Nicotinamide adenine dinucleotide phosphate + Octanoate (n-C8:0)  (cytosol)
   Genes: WP_056073905.1

3. Fatty acid synthase  n C100, EC 2.3.1.85
   3 H+ + Malonyl CoA + 2 Nicotinamide adenine dinucleotide phosphate - reduced + Octanoate (n-C8:0) => CO2 + Coenzyme A + Decanoate (n-C10:0) + H2O + 2 Nicotinamide adenine dinucleotide phosphate  (cytosol)
   Genes: WP_056073905.1

4. Fatty acid synthase  n C120, EC 2.3.1.85
   Decanoate (n-C10:0) + 3 H+ + Malonyl CoA + 2 Nicotinamide adenine dinucleotide phosphate - reduced => CO2 + Coenzyme A + Dodecanoate (n-C12:0) + H2O + 2 Nicotinamide adenine dinucleotide phosphate  (cytosol)
   Genes: WP_056073905.1

5. Fatty acid synthase  n C140, EC 2.3.1.85
   Dodecanoate (n-C12:0) + 3 H+ + Malonyl CoA + 2 Nicotinamide adenine dinucleotide phosphate - reduced => CO2 + Coenzyme A + H2O + 2 Nicotinamide adenine dinucleotide phosphate + Tetradecanoate (n-C14:0)  (cytosol)
   Genes: WP_056073905.1

6. Fatty acid synthase  n C160, EC 2.3.1.85
   3 H+ + Malonyl CoA + 2 Nicotinamide adenine dinucleotide phosphate - reduced + Tetradecanoate (n-C14:0) => CO2 + Coenzyme A + H2O + Hexadecanoate (n-C16:0) + 2 Nicotinamide adenine dinucleotide phosphate  (cytosol)
   Genes: WP_056073905.1

7. Fatty acid synthase  n C180, EC 2.3.1.85
   3 H+ + Hexadecanoate (n-C16:0) + Malonyl CoA + 2 Nicotinamide adenine dinucleotide phosphate - reduced => CO2 + Coenzyme A + H2O + 2 Nicotinamide adenine dinucleotide phosphate + Octadecanoate (n-C18:0)  (cytosol)
   Genes: WP_056073905.1

8. Fatty acid oxidation (octadecanoate)
   ATP + 9 Coenzyme A + 8 Flavin adenine dinucleotide oxidized + 8 H2O + 8 Nicotinamide adenine dinucleotide + Octadecanoate (n-C18:0) => 9 Acetyl-CoA + AMP + 8 Flavin adenine dinucleotide reduced + 8 H+ + 8 Nicotinamide adenine dinucleotide - reduced + Diphosphate  (cytosol)